KBase model GCF_001922025.1: genome-scale metabolic model of Lentilactobacillus parabuchneri

The model has 1074 reactions, 1017 metabolites and 696 genes. Metabolites by compartment: cytosol 923, extracellular space 94.
The model file names no subsystems; reactions are grouped by the subsystem or pathway that their identifiers have in BiGG, VMH, KEGG or MetaCyc, so a group may be only a fragment of its pathway.

Subsystems (reactions, genes):
- Reactions with no subsystem: 239, 179
- Exchange and demand reactions: 95, 0
- Glycerophospholipid metabolism: 85, 14
- Transport: 57, 62
- Purine metabolism: 46, 41
- Pyrimidine metabolism: 46, 31
- Transport, Inner Membrane: 34, 56
- Fatty acid biosynthesis: 26, 11
- Glycine, serine and threonine metabolism: 19, 26
- Glycolysis / Gluconeogenesis: 18, 25
- Pentose phosphate pathway: 18, 27
- Phenylalanine, tyrosine and tryptophan biosynthesis: 18, 16
- Porphyrin and chlorophyll metabolism: 18, 4
- Arginine and proline metabolism: 16, 13
- Cysteine and methionine metabolism: 15, 10
- Ubiquinone and other terpenoid-quinone biosynthesis: 13, 9
- Folate biosynthesis: 12, 7
- Fatty acid elongation: 12, 4
- Pantothenate and CoA biosynthesis: 11, 9
- Pentose and glucuronate interconversions: 11, 15
- Terpenoid backbone biosynthesis: 11, 9
- Alanine, aspartate and glutamate metabolism: 11, 17
- Nicotinate and nicotinamide metabolism: 11, 11
- Histidine metabolism: 10, 11
- Amino sugar and nucleotide sugar metabolism: 10, 9
- Galactose metabolism: 10, 10
- Riboflavin metabolism: 9, 6
- Lysine biosynthesis: 9, 4
- Vitamin B6 metabolism: 9, 6
- Pyruvate metabolism: 9, 12
- Glyoxylate and dicarboxylate metabolism: 9, 9
- Starch and sucrose metabolism: 8, 9
- One carbon pool by folate: 8, 5
- Valine, leucine and isoleucine degradation: 8, 6
- Peptidoglycan biosynthesis: 7, 5
- Alternate Carbon Metabolism: 7, 8
- Thiamine metabolism: 7, 10
- Inorganic Ion Transport and Metabolism: 6, 19
- Oxidative Phosphorylation: 5, 8
- Valine, leucine and isoleucine biosynthesis: 5, 4
- Glutathione metabolism: 4, 6
- Phenylalanine metabolism: 4, 6
- Glycerolipid metabolism: 4, 9
- Benzoate degradation: 3, 5
- Streptomycin biosynthesis: 3, 3
- Propanoate metabolism: 3, 3
- D-Glutamine and D-glutamate metabolism: 3, 3
- Valine, leucine, and isoleucine metabolism: 3, 3
- Taurine and hypotaurine metabolism: 2, 3
- Transport, Vacuolar: 2, 1
- Inositol phosphate metabolism: 2, 1
- Fatty Acid Degradation: 2, 4
- Aminobenzoate degradation: 2, 2
- Butanoate metabolism: 2, 2
- superpathway of chorismate metabolism: 2, 1
- Lysine degradation: 2, 1
- Citric Acid Cycle: 2, 1
- D-Alanine metabolism: 2, 1
- Citrate cycle (TCA cycle): 2, 1
- Transport, extracellular: 2, 1
- Cofactor and Prosthetic Group Biosynthesis: 2, 5
- beta-Alanine metabolism: 2, 0
- Fatty acid synthesis: 2, 0
- S-adenosyl-L-methionine cycle I: 1, 1
- (aminomethyl)phosphonate degradation: 1, 1
- Purine and Pyrimidine Biosynthesis: 1, 1
- poly(ribitol phosphate) wall teichoic acid biosynthesis I (B. subtilis): 1, 1
- glycerol degradation I: 1, 1
- Teichoic acid biosynthesis: 1, 1
- superpathway of phospholipid biosynthesis I (bacteria): 1, 2
- Peptidoglycan Metabolism: 1, 1
- Synthesis and degradation of ketone bodies: 1, 1
- 1,3-propanediol biosynthesis (engineered): 1, 1
- Lipoic acid metabolism: 1, 6
- Nitrogen metabolism: 1, 1
- rubber biosynthesis: 1, 1
- heterolactic fermentation: 1, 2
- ATP biosynthesis: 1, 5
- Carbohydrates and related molecules: 1, 1
- Carbon fixation in photosynthetic organisms: 1, 1
- Fructose and mannose metabolism: 1, 1
- superpathway of methylglyoxal degradation: 1, 2
- trehalose degradation III: 1, 1
- ophiobolin F biosynthesis: 1, 1
- enterobacterial common antigen biosynthesis: 1, 1
- aerobic respiration I (cytochrome c): 1, 1
- Quinone Biosynthesis: 1, 1
- L-methionine salvage from L-homocysteine: 1, 1
- pyruvate to cytochrome bo oxidase electron transfer: 1, 1
- Methionine and cysteine metabolism: 1, 1
- Carbon fixation pathways in prokaryotes: 1, 1
- Channel-type facilitator: 1, 2
- Styrene degradation: 1, 1
- Nucleotide Metabolism: 1, 1
- superpathway of histidine, purine, and pyrimidine biosynthesis: 1, 1
- Transport, Outer Membrane Porin: 1, 1
- Tryptophan metabolism: 1, 1
- pentose phosphate pathway (oxidative branch) I: 1, 1
- Transport, periplasmatic: 1, 1
- Cofactor Metabolism: 1, 0
- superpathway of branched chain amino acid biosynthesis: 1, 0
- L-lysine biosynthesis I: 1, 0

Biomass reaction GramPositiveBiomass auto biomass: 41.2914 ATP + 0.00793966 NAD + 0.00793966 NADP + 0.00793966 CoA + 0.00793966 FAD + 0.00793966 Pyridoxal phosphate + 0.00793966 S-Adenosyl-L-methionine + 0.261005 L-Glutamate + 0.00793966 Heme + 0.00793966 Mn2+ + 0.409331 Glycine + 0.00793966 Zn2+ + 0.267561 L-Alanine + 0.0424026 GTP + 0.323695 L-Lysine + 0.148326 L-Aspartate + 0.00793966 GSH + 0.00793966 Sulfate + 0.193398 L-Arginine + 0.0261242 CTP + 0.261005 L-Glutamine + 0.216753 L-Serine + 0.00793966 TPP + 0.00793966 Cu2+ + 0.113498 L-Methionine + 0.0282247 UTP + 0.00793966 Ca2+ + 0.0544956 L-Tryptophan + 0.176189 L-Phenylalanine + 41.257 H+ + 0.11104 L-Tyrosine + 0.056954 L-Cysteine + 0.00793966 Tetrahydrofolate + 0.00793966 Cl- + 0.34746 L-Leucine + 0.0152114 dATP + 0.00793966 Putrescine + 0.0819482 L-Histidine + 0.161028 L-Proline + 0.148326 L-Asparagine + 0.00793966 Co2+ + 0.307716 L-Valine + 0.186842 L-Threonine + 0.00793966 Calomide + 0.00793966 10-Formyltetrahydrofolate + 0.00793966 K+ + 0.00793966 Riboflavin + 0.0116638 dGTP + 0.00793966 Mg + 0.00793966 Spermidine + 0.270429 L-Isoleucine + 0.00793966 5-Methyltetrahydrofolate + 0.0116638 dCTP + 0.0152114 TTP + 0.00793966 Siroheme + 0.00180606 Bactoprenyl diphosphate + 0.00793966 Fe2+ + 0.00793966 fe3 + 0.00180606 tcam + 0.00793966 ACP + 0.00793966 2-Demethylmenaquinone 8 + 0.00793966 Menaquinone 8 + 0.00858713 phosphatidylethanolamine dioctadecanoyl + 0.00858713 Phosphatidylglycerol dioctadecanoyl + 0.00793966 Ubiquinone-8 + 0.00180606 Peptidoglycan polymer (n subunits) + 0.00180606 glycerol teichoic acid (n=45), linked, unsubstituted + 0.00180606 glycerol teichoic acid (n=45), linked, D-ala substituted + 0.00180606 glycerol teichoic acid (n=45), linked, glucose substituted + 0.00858713 Diisoheptadecanoylphosphatidylethanolamine + 0.00858713 Dianteisoheptadecanoylphosphatidylethanolamine + 0.00858713 Diisoheptadecanoylphosphatidylglycerol + 0.00858713 Dianteisoheptadecanoylphosphatidylglycerol + 0.00180606 Stearoyllipoteichoic acid (n=24), linked, unsubstituted + 0.00180606 Isoheptadecanoyllipoteichoic acid (n=24), linked, unsubstituted + 0.00180606 Anteisoheptadecanoyllipoteichoic acid (n=24), linked, unsubstituted + 0.00180606 Stearoyllipoteichoic acid (n=24), linked, glucose substituted + 0.00180606 Isoheptadecanoyllipoteichoic acid (n=24), linked, glucose substituted + 0.00180606 Anteisoheptadecanoyllipoteichoic acid (n=24), linked, glucose substituted + 0.00180606 Stearoyllipoteichoic acid (n=24), linked, N-acetyl-D-glucosamine + 0.00180606 Isoheptadecanoyllipoteichoic acid (n=24), linked, N-acetyl-D-glucosamine + 0.00180606 Anteisoheptadecanoyllipoteichoic acid (n=24), linked, N-acetyl-D-glucosamine + 0.00180606 Stearoyllipoteichoic acid (n=24), linked, D-alanine substituted + 0.00180606 Isoheptadecanoyllipoteichoic acid (n=24), linked, D-alanine substituted + 0.00180606 Anteisoheptadecanoyllipoteichoic acid (n=24), linked, D-alanine substituted + 0.00858713 Stearoylcardiolipin (B. subtilis) + 0.00858713 Isoheptadecanoylcardiolipin (B. subtilis) + 0.00858713 Anteisoheptadecanoylcardiolipin (B. subtilis) + Protein biosynthesis + DNA replication + RNA transcription => 45.354 H2O + 41.257 ADP + 41.2491 Phosphate + 0.184897 PPi + 0.00793966 Dimethylbenzimidazole + 0.00793966 Cobinamide + Biomass + 0.00793966 apo-ACP + 0.00722423 Peptidoglycan polymer (n-1 subunits)